Folate biosynthesis in Oxalobacter formigenes 2 (metagenomic species pangenome msp_1631)
Subsystem of Gut microbiome atlas model msp_1631, a genome-scale metabolic model of Oxalobacter formigenes 2 (metagenomic species pangenome msp_1631). It holds 12 reactions.
The model file names no subsystems; reactions are grouped by the subsystem or pathway that their identifiers have in BiGG, VMH, KEGG or MetaCyc, so a group may be only a fragment of its pathway.

- H2O + GTP -> Formamidopyrimidine nucleoside triphosphate in the cytosol. GTP 7,8-8,9-dihydrolase (EC 3.5.4.16), no gene assigned.
- H2O + Formamidopyrimidine nucleoside triphosphate <-> Formate + H+ + 2,5-Diaminopyrimidine nucleoside triphosphate in the cytosol. Formamidopyrimidine nucleoside triphosphate 7,8-8,9-dihydrolase (EC 3.5.4.16), no gene assigned.
- 2,5-Diaminopyrimidine nucleoside triphosphate <-> 2,5-Diamino-6-(5'-triphosphoryl-3',4'-trihydroxy-2'-oxopentyl)- amino-4-oxopyrimidine in the cytosol. GTP 7,8-8,9-dihydrolase (EC 3.5.4.16, 6.-.-.-), no gene assigned.
- 2,5-Diamino-6-(5'-triphosphoryl-3',4'-trihydroxy-2'-oxopentyl)- amino-4-oxopyrimidine -> H2O + 7,8-Dihydroneopterin 3'-triphosphate in the cytosol. 2-Amino-4-hydroxy-6-(erythro-1,2,3-trihydroxypropyl) (EC 3.5.4.16), no gene assigned.
- 7,8-Dihydroneopterin 3'-triphosphate <-> H+ + Triphosphate + 6-Pyruvoyltetrahydropterin in the cytosol. 2-Amino-4-hydroxy-6-(erythro-1,2,3-trihydroxypropyl) (EC 4.2.3.12), no gene assigned.
- L-Glutamine + Chorismate -> L-Glutamate + ADC in the cytosol. chorismate:L-glutamine aminotransferase (EC 2.6.1.85), no gene assigned.
- ATP + L-Glutamate + Tetrahydrofolate -> ADP + Phosphate + H+ + THF-L-glutamate in the cytosol. Tetrahydrofolate:L-glutamate gamma-ligase (ADP-forming) (EC 6.3.2.17), no gene assigned.
- ATP + L-Glutamate + Dihydropteroate -> ADP + Phosphate + H+ + Dihydrofolate in the cytosol. 7,8-dihydropteroate:L-glutamate ligase (ADP-forming) (EC 6.3.2.12, 6.3.2.17), no gene assigned.
- NADH + H+ + Dihydrobiopterin -> NAD + Tetrahydrobiopterin in the cytosol. NADH:6,7-dihydropteridine oxidoreductase (EC 1.5.1.34), no gene assigned.
- NADPH + H+ + Dihydrobiopterin -> NADP + Tetrahydrobiopterin in the cytosol. NADPH:6,7-dihydropteridine oxidoreductase (EC 1.5.1.34), no gene assigned.
- ABEE + 6-hydroxymethyl dihydropterin -> H2O + Dihydropteroate in the cytosol. 2-Amino-4-hydroxy-6-hydroxymethyl-7,8-dihydropteridine:4- (EC 2.5.1.15), no gene assigned.
- ABEE + 2-Amino-4-hydroxy-6-hydroxymethyl-7-8-dihydropteridinediphosphate -> PPi + Dihydropteroate in the cytosol. 2-Amino-4-hydroxy-6-hydroxymethyl-7,8-dihydropteridine- (EC 2.5.1.15), no gene assigned.